Folate biosynthesis in Corynebacterium pseudotuberculosis 42/02-A
Subsystem of Path2Models BMID000000142096, a genome-scale metabolic model of Corynebacterium pseudotuberculosis 42/02-A. It holds 19 reactions and 9 genes.
The model assigns no subsystems; reactions are grouped by the KEGG pathway of their KEGG reaction, so a group may be only a fragment of its pathway. Arrows are two-way because the pipeline did not curate directions.

1. dihydrofolate:NAD+ oxidoreductase, EC 1.5.1.3
   H(+) + NADH(2-) + folate ⇌ dihydrofolate(2-) + NAD(+)  (intracellular)
   Genes: Cp4202_0625

2. 5,6,7,8-tetrahydrofolate:NAD+ oxidoreductase, EC 1.5.1.3
   H(+) + NADH(2-) + dihydrofolate(2-) ⇌ (6S)-5,6,7,8-tetrahydrofolate + NAD(+)  (intracellular)
   Genes: Cp4202_0625

3. 5,6,7,8-tetrahydrofolate:NAD+ oxidoreductase, EC 1.5.1.3
   2 H(+) + 2 NADH(2-) + folate ⇌ (6S)-5,6,7,8-tetrahydrofolate + 2 NAD(+)  (intracellular)
   Genes: Cp4202_0625

4. 5,6,7,8-tetrahydrofolate:NADP+ oxidoreductase, EC 1.5.1.3
   H(+) + dihydrofolate(2-) + NADPH ⇌ NADP(+) + (6S)-5,6,7,8-tetrahydrofolate  (intracellular)
   Genes: Cp4202_0625

5. dihydrofolate:NADP+ oxidoreductase, EC 1.5.1.3
   H(+) + NADPH + folate ⇌ dihydrofolate(2-) + NADP(+)  (intracellular)
   Genes: Cp4202_0625

6. 7,8-dihydropteroate:L-glutamate ligase (ADP-forming), EC 6.3.2.12, 6.3.2.17
   H(+) + dihydrofolate(2-) + ADP + phosphate ⇌ ATP + L-glutamate + 7,8-dihydropteroate  (intracellular)
   Genes: Cp4202_1583

7. 2-amino-4-hydroxy-6-hydroxymethyl-7,8-dihydropteridine-diphosphate:4-aminobenzoate 2-amino-4-hydroxydihydropteridine-6-methenyltransferase, EC 2.5.1.15
   2-Amino-4-hydroxy-6-hydroxymethyl-7,8-dihydropteridine diphosphate + 4-aminobenzoate ⇌ diphosphate(3-) + 7,8-dihydropteroate  (intracellular)
   Genes: Cp4202_0771 or Cp4202_1781

8. 2-amino-4-hydroxy-6-hydroxymethyl-7,8-dihydropteridine:4-aminobenzoate 2-amino-4-hydroxydihydropteridine-6-methenyltransferase, EC 2.5.1.15
   H2O + 7,8-dihydropteroate ⇌ 4-aminobenzoate + 2-amino-6-(hydroxymethyl)-7,8-dihydropteridin-4-ol  (intracellular)
   Genes: Cp4202_0771 or Cp4202_1781

9. ATP:2-amino-4-hydroxy-6-hydroxymethyl-7,8-dihydropteridine 6'-pyrophosphotransferase, EC 2.7.6.3
   H(+) + 2-Amino-4-hydroxy-6-hydroxymethyl-7,8-dihydropteridine diphosphate + AMP ⇌ ATP + 2-amino-6-(hydroxymethyl)-7,8-dihydropteridin-4-ol  (intracellular)
   Genes: Cp4202_1779

10. 2-amino-4-hydroxy-6-(D-erythro-1,2,3-trihydroxypropyl)-7,8-dihydropteridine glycolaldehyde-lyase, EC 4.1.2.25
   7,8-dihydroneopterin ⇌ glycolaldehyde + 2-amino-6-(hydroxymethyl)-7,8-dihydropteridin-4-ol  (intracellular)
   Genes: Cp4202_1780

11. 4-amino-4-deoxychorismate pyruvate-lyase, EC 4.1.3.38
   H(+) + pyruvate + 4-aminobenzoate ⇌ 4-amino-4-deoxychorismate(1-)  (intracellular)
   Genes: Cp4202_1708

12. chorismate:L-glutamine aminotransferase, EC 2.6.1.85
   chorismate(2-) + L-glutamine zwitterion ⇌ 4-amino-4-deoxychorismate(1-) + L-glutamate  (intracellular)
   Genes: Cp4202_1589

13. Tetrahydrofolyl-[Glu](n):L-glutamate gamma-ligase (ADP-forming), EC 6.3.2.17
   Tetrahydrofolyl-[Glu](n) + ATP + L-glutamate ⇌ Tetrahydrofolyl-[Glu](n) + ADP + phosphate  (intracellular)
   Genes: Cp4202_1583

14. Tetrahydrofolate:L-glutamate gamma-ligase (ADP-forming), EC 6.3.2.17
   ATP + (6S)-5,6,7,8-tetrahydrofolate + L-glutamate ⇌ a tetrahydrofolate-glutamate + ADP + phosphate  (intracellular)
   Genes: Cp4202_1583

15. 5,6,7,8-tetrahydrofolate:NADP+ oxidoreductase, EC 1.5.1.3
   2 H(+) + 2 NADPH + folate ⇌ 2 NADP(+) + (6S)-5,6,7,8-tetrahydrofolate  (intracellular)
   Genes: Cp4202_0625

16. 2-Amino-4-hydroxy-6-(erythro-1,2,3-trihydroxypropyl) dihydropteridine triphosphate hydrolase, EC 3.5.4.16
   H(+) + H2O + 7,8-dihydroneopterin 3'-triphosphate(4-) ⇌ 2,5-Diamino-6-(5'-triphosphoryl-3',4'-trihydroxy-2'-oxopentyl)- amino-4-oxopyrimidine  (intracellular)
   Genes: Cp4202_1782

17. 2,5-Diaminopyrimidine nucleoside triphosphate mutase, EC 3.5.4.16
   H(+) + triaminopyrimidine triphosphate ⇌ 2,5-Diamino-6-(5'-triphosphoryl-3',4'-trihydroxy-2'-oxopentyl)- amino-4-oxopyrimidine  (intracellular)
   Genes: Cp4202_1782

18. GTP 8,9-hydrolase, EC 3.5.4.16
   H(+) + H2O + GTP ⇌ Formamidopyrimidine nucleoside triphosphate  (intracellular)
   Genes: Cp4202_1782

19. formamidopyrimidine nucleoside triphosphate amidohydrolase, EC 3.5.4.16
   H2O + Formamidopyrimidine nucleoside triphosphate ⇌ 2 H(+) + formate + triaminopyrimidine triphosphate  (intracellular)
   Genes: Cp4202_1782